Transport, biofluid in Homo sapiens (part 78 of 78)
Subsystem of Male whole body metabolic reconstruction, Harvetta. (Digital-Metabolic-Twin-Centre/gpuGEM), a genome-scale metabolic model of Homo sapiens. It holds 19248 reactions and 3 genes.

19062. SI_EX_Gall_hca24g[lu]_[luSI]
   "Hyocholic acid-24glucuronide, HCA-24G" [lu] => "Hyocholic acid-24glucuronide, HCA-24G" [luSI]

19063. GI_EX_Gall_xol24oh24g[lu]_[d]
   (24S)-24-Hydroxycholesterol-24glucuronide [d] => (24S)-24-Hydroxycholesterol-24glucuronide [lu]

19064. SI_EX_Gall_xol24oh24g[lu]_[luSI]
   (24S)-24-Hydroxycholesterol-24glucuronide [lu] => (24S)-24-Hydroxycholesterol-24glucuronide [luSI]

19065. GI_EX_Gall_thyochol[lu]_[d]
   Taurohyocholate [d] => Taurohyocholate [lu]

19066. SI_EX_Gall_thyochol[lu]_[luSI]
   Taurohyocholate [lu] => Taurohyocholate [luSI]

19067. GI_EX_Gall_hyochol[lu]_[d]
   Hyocholic acid [d] => Hyocholic acid [lu]

19068. SI_EX_Gall_hyochol[lu]_[luSI]
   Hyocholic acid [lu] => Hyocholic acid [luSI]

19069. GI_EX_Gall_3dhdchol[lu]_[d]
   3-dehydro-Deoxycholate [d] => 3-dehydro-Deoxycholate [lu]

19070. SI_EX_Gall_3dhdchol[lu]_[luSI]
   3-dehydro-Deoxycholate [lu] => 3-dehydro-Deoxycholate [luSI]

19071. GI_EX_Gall_3dhlchol[lu]_[d]
   3-dehydro-Lithocholate [d] => 3-dehydro-Lithocholate [lu]

19072. SI_EX_Gall_3dhlchol[lu]_[luSI]
   3-dehydro-Lithocholate [lu] => 3-dehydro-Lithocholate [luSI]

19073. GI_EX_Gall_ca3s[lu]_[d]
   Cholic acid 3-sulfate [d] => Cholic acid 3-sulfate [lu]

19074. SI_EX_Gall_ca3s[lu]_[luSI]
   Cholic acid 3-sulfate [lu] => Cholic acid 3-sulfate [luSI]

19075. GI_EX_Gall_dca3s[lu]_[d]
   Deoxycholic acid 3-sulfate [d] => Deoxycholic acid 3-sulfate [lu]

19076. SI_EX_Gall_dca3s[lu]_[luSI]
   Deoxycholic acid 3-sulfate [lu] => Deoxycholic acid 3-sulfate [luSI]

19077. GI_EX_Gall_lca3s[lu]_[d]
   Lithocholic acid 3-sulfate [d] => Lithocholic acid 3-sulfate [lu]

19078. SI_EX_Gall_lca3s[lu]_[luSI]
   Lithocholic acid 3-sulfate [lu] => Lithocholic acid 3-sulfate [luSI]

19079. GI_EX_Gall_udca3s[lu]_[d]
   Ursodeoxycholic acid 3-sulfate [d] => Ursodeoxycholic acid 3-sulfate [lu]

19080. SI_EX_Gall_udca3s[lu]_[luSI]
   Ursodeoxycholic acid 3-sulfate [lu] => Ursodeoxycholic acid 3-sulfate [luSI]

19081. GI_EX_Gall_tca3s[lu]_[d]
   Taurocholic acid 3-sulfate [d] => Taurocholic acid 3-sulfate [lu]

19082. SI_EX_Gall_tca3s[lu]_[luSI]
   Taurocholic acid 3-sulfate [lu] => Taurocholic acid 3-sulfate [luSI]

19083. GI_EX_Gall_tcdca3s[lu]_[d]
   Taurochenodeoxycholic acid 3-sulfate [d] => Taurochenodeoxycholic acid 3-sulfate [lu]

19084. SI_EX_Gall_tcdca3s[lu]_[luSI]
   Taurochenodeoxycholic acid 3-sulfate [lu] => Taurochenodeoxycholic acid 3-sulfate [luSI]

19085. GI_EX_Gall_tdca3s[lu]_[d]
   Taurodeoxycholic acid 3-sulfate [d] => Taurodeoxycholic acid 3-sulfate [lu]

19086. SI_EX_Gall_tdca3s[lu]_[luSI]
   Taurodeoxycholic acid 3-sulfate [lu] => Taurodeoxycholic acid 3-sulfate [luSI]

19087. GI_EX_Gall_tudca3s[lu]_[d]
   Tauroursodeoxycholic acid 3-sulfate [d] => Tauroursodeoxycholic acid 3-sulfate [lu]

19088. SI_EX_Gall_tudca3s[lu]_[luSI]
   Tauroursodeoxycholic acid 3-sulfate [lu] => Tauroursodeoxycholic acid 3-sulfate [luSI]

19089. GI_EX_Gall_gca3s[lu]_[d]
   Glycocholic acid 3-sulfate [d] => Glycocholic acid 3-sulfate [lu]

19090. SI_EX_Gall_gca3s[lu]_[luSI]
   Glycocholic acid 3-sulfate [lu] => Glycocholic acid 3-sulfate [luSI]

19091. GI_EX_Gall_gcdca3s[lu]_[d]
   Glycochenodeoxycholic acid 3-sulfate [d] => Glycochenodeoxycholic acid 3-sulfate [lu]

19092. SI_EX_Gall_gcdca3s[lu]_[luSI]
   Glycochenodeoxycholic acid 3-sulfate [lu] => Glycochenodeoxycholic acid 3-sulfate [luSI]

19093. GI_EX_Gall_gdca3s[lu]_[d]
   Glycodeoxycholic acid 3-sulfate [d] => Glycodeoxycholic acid 3-sulfate [lu]

19094. SI_EX_Gall_gdca3s[lu]_[luSI]
   Glycodeoxycholic acid 3-sulfate [lu] => Glycodeoxycholic acid 3-sulfate [luSI]

19095. GI_EX_Gall_gudca3s[lu]_[d]
   Glycoursodeoxycholic acid 3-sulfate [d] => Glycoursodeoxycholic acid 3-sulfate [lu]

19096. SI_EX_Gall_gudca3s[lu]_[luSI]
   Glycoursodeoxycholic acid 3-sulfate [lu] => Glycoursodeoxycholic acid 3-sulfate [luSI]

19097. GI_EX_Gall_xol24oh24g3s[lu]_[d]
   (24S)-24-Hydroxycholesterol-24glucuronide 3-sulfate [d] => (24S)-24-Hydroxycholesterol-24glucuronide 3-sulfate [lu]

19098. SI_EX_Gall_xol24oh24g3s[lu]_[luSI]
   (24S)-24-Hydroxycholesterol-24glucuronide 3-sulfate [lu] => (24S)-24-Hydroxycholesterol-24glucuronide 3-sulfate [luSI]

19099. GI_EX_M02467[lu]_[d]
   "1,1-Dimethylbiguanide" [d] => "1,1-Dimethylbiguanide" [lu]

19100. SI_EX_M02467[lu]_[luSI]
   "1,1-Dimethylbiguanide" [lu] => "1,1-Dimethylbiguanide" [luSI]

19101. GI_EX_xol24oh24g[lu]_[d]
   (24S)-24-Hydroxycholesterol-24glucuronide [d] => (24S)-24-Hydroxycholesterol-24glucuronide [lu]

19102. SI_EX_xol24oh24g[lu]_[luSI]
   (24S)-24-Hydroxycholesterol-24glucuronide [lu] => (24S)-24-Hydroxycholesterol-24glucuronide [luSI]

19103. GI_EX_xol24oh3s[lu]_[d]
   (24S)-24-Hydroxycholesterol 3-sulfate [d] => (24S)-24-Hydroxycholesterol 3-sulfate [lu]

19104. SI_EX_xol24oh3s[lu]_[luSI]
   (24S)-24-Hydroxycholesterol 3-sulfate [lu] => (24S)-24-Hydroxycholesterol 3-sulfate [luSI]

19105. GI_EX_CE2345[lu]_[d]
   7Alpha-Hydroxy-3-Oxo-4-Cholestenoic Acid Anion [d] => 7Alpha-Hydroxy-3-Oxo-4-Cholestenoic Acid Anion [lu]

19106. SI_EX_CE2345[lu]_[luSI]
   7Alpha-Hydroxy-3-Oxo-4-Cholestenoic Acid Anion [lu] => 7Alpha-Hydroxy-3-Oxo-4-Cholestenoic Acid Anion [luSI]

19107. Exchange of Alpha-Tocopherol (Colon) (Colon_EX_avite1[bpC]_[bp])
   Alpha-Tocopherol [bpC] => Alpha-Tocopherol [bp]

19108. Exchange of Acetoacetate (Colon) (Colon_EX_acac[bpC]_[bp])
   Acetoacetic acid [bpC] => Acetoacetic acid [bp]

19109. Exchange of L-Asparagine (Colon) (Colon_EX_asn_L[bpC]_[bp])
   L-Asparagine [bpC] => L-Asparagine [bp]

19110. Exchange of L-Cysteine (Colon) (Colon_EX_cys_L[bpC]_[bp])
   L-Cysteine [bpC] => L-Cysteine [bp]

19111. Exchange of L-Glutamine (Colon) (Colon_EX_gln_L[bpC]_[bp])
   L-Glutamine [bpC] => L-Glutamine [bp]

19112. Exchange of (S)-GlycerateExchange of Glycogen, Structure 2 (Glycogenin-1, 6-{7[1, 4-Glc], 4[1, 4-Glc]})Exchange of Glycogen, Structure 4 (Glycogenin-1, 6-{2[1, 4-Glc], [1, 4-Glc]})Exchange of Glycogen, Structure 5 (Glycogenin-2[1, 4-Glc])Exchange of GlycylglycineExchange of GlycylsarcosineExchange of D-GlyceraldehydeExchange of Glycerophosphoric AcidExchange of D-GlycerateExchange of Glycerol-2-PhosphateExchange of GlycolateExchange of GlyHisAsnExchange of GlyHisLysExchange of GlyLysCysExchange of GlyLysPheExchange of GlytyrLysExchange of GlyValHisExchange of Glycine BetaineExchange of GlycylleucineExchange of GlycylphenylalaineExchange of GlyproExchange of GlycineExchange of Glycerol (Colon) (Colon_EX_gly[bpC]_[bp])
   Glycine [bpC] => Glycine [bp]

19113. Exchange of L-Serine (Colon) (Colon_EX_ser_L[bpC]_[bp])
   L-Serine [bpC] => L-Serine [bp]

19114. Exchange of L-Arginine (Colon) (Colon_EX_arg_L[bpC]_[bp])
   L-Arginine [bpC] => L-Arginine [bp]

19115. Exchange of OrnithineExchange of Ornithine (Colon) (Colon_EX_orn[bpC]_[bp])
   Ornithine [bpC] => Ornithine [bp]

19116. Colon_EX_4hpro_LT[bpC]_[bp]
   4-Hydroxyproline [bpC] => 4-Hydroxyproline [bp]

19117. Liver_4hpro_LT[bpL]_[bp]
   4-Hydroxyproline [bp] => 4-Hydroxyproline [bpL]

19118. Liver_EX_4hpro_LT[bpL]_[bp]
   4-Hydroxyproline [bp] => 4-Hydroxyproline [bpL]

19119. Exchange of L-Aspartate (Colon) (Colon_EX_asp_L[bpC]_[bp])
   L-Aspartic acid [bpC] => L-Aspartic acid [bp]

19120. Exchange of D-Alanine (Colon) (Colon_EX_ala_D[bpC]_[bp])
   D-Alanine [bpC] => D-Alanine [bp]

19121. Colon_EX_ser_D[bpC]_[bp]
   D-Serine [bpC] => D-Serine [bp]

19122. Exchange of L-Histidine (Colon) (Colon_EX_his_L[bpC]_[bp])
   L-Histidine [bpC] => L-Histidine [bp]

19123. Exchange of L-Methionine (Colon) (Colon_EX_met_L[bpC]_[bp])
   L-Methionine [bpC] => L-Methionine [bp]

19124. Exchange of L-Leucine (Colon) (Colon_EX_leu_L[bpC]_[bp])
   L-Leucine [bpC] => L-Leucine [bp]

19125. Exchange of 3, 4-Dihydroxy-L-Phenylalanine (Colon) (Colon_EX_34dhphe[bpC]_[bp])
   L-Dopa [bpC] => L-Dopa [bp]

19126. Exchange of L-Lysine (Colon) (Colon_EX_lys_L[bpC]_[bp])
   L-Lysine [bpC] => L-Lysine [bp]

19127. Exchange of L-Phenylalanine (Colon) (Colon_EX_phe_L[bpC]_[bp])
   L-Phenylalanine [bpC] => L-Phenylalanine [bp]

19128. Exchange of L-Tryptophan (Colon) (Colon_EX_trp_L[bpC]_[bp])
   L-Tryptophan [bpC] => L-Tryptophan [bp]

19129. Exchange of L-Isoleucine (Colon) (Colon_EX_ile_L[bpC]_[bp])
   L-Isoleucine [bpC] => L-Isoleucine [bp]

19130. Exchange of L-Tyrosine (Colon) (Colon_EX_tyr_L[bpC]_[bp])
   L-Tyrosine [bpC] => L-Tyrosine [bp]

19131. Exchange of L-Valine (Colon) (Colon_EX_val_L[bpC]_[bp])
   L-Valine [bpC] => L-Valine [bp]

19132. Exchange of 1, 4-Butanediammonium (Colon) (Colon_EX_ptrc[bpC]_[bp])
   Putrescine [bpC] => Putrescine [bp]

19133. Exchange of Superoxide AnionExchange of Oxugen (SI) (SI_EX_o2[lu]_[luSI])
   Oxygen [lu] => Oxygen [luSI]

19134. Exchange of L-Leucine (Gall) (Gall_EX_leu_L[bpG]_[bp])
   L-Leucine [bpG] => L-Leucine [bp]

19135. Exchange of L-Glutamate (sIEC) (sIEC_EX_glu_L[bpI]_[bp])
   L-Glutamic acid [bpI] => L-Glutamic acid [bp]

19136. Exchange of L-Homoserine (sIEC) (sIEC_EX_hom_L[bpI]_[bp])
   L-Homoserine [bpI] => L-Homoserine [bp]

19137. Exchange of L-Kynurenine (sIEC) (sIEC_EX_Lkynr[bpI]_[bp])
   L-Kynurenine [bpI] => L-Kynurenine [bp]

19138. Exchange of L-Lysine (Gall) (Gall_EX_lys_L[bdG]_[bd])
   L-Lysine [bdG] => L-Lysine [bd]

19139. Exchange of L-Lysine (BileDuct) (BileDuct_EX_lys_L[bd]_[luSI])
   L-Lysine [bd] => L-Lysine [luSI] Closed in the default model.

19140. Exchange of L-Cysteine (Gall) (Gall_EX_cys_L[bdG]_[bd])
   L-Cysteine [bdG] => L-Cysteine [bd]

19141. Exchange of L-Cysteine (BileDuct) (BileDuct_EX_cys_L[bd]_[luSI])
   L-Cysteine [bd] => L-Cysteine [luSI] Closed in the default model.

19142. Exchange of L-Leucine (Gall) (Gall_EX_leu_L[bdG]_[bd])
   L-Leucine [bdG] => L-Leucine [bd]

19143. Exchange of L-Leucine (BileDuct) (BileDuct_EX_leu_L[bd]_[luSI])
   L-Leucine [bd] => L-Leucine [luSI] Closed in the default model.

19144. Exchange of L-Asparagine (Gall) (Gall_EX_asn_L[bdG]_[bd])
   L-Asparagine [bdG] => L-Asparagine [bd]

19145. Exchange of L-Asparagine (BileDuct) (BileDuct_EX_asn_L[bd]_[luSI])
   L-Asparagine [bd] => L-Asparagine [luSI] Closed in the default model.

19146. Exchange of L-Alanine (Gall) (Gall_EX_ala_L[bdG]_[bd])
   L-Alanine [bdG] => L-Alanine [bd]

19147. Exchange of L-Alanine (BileDuct) (BileDuct_EX_ala_L[bd]_[luSI])
   L-Alanine [bd] => L-Alanine [luSI] Closed in the default model.

19148. Exchange of L-Arginine (Gall) (Gall_EX_arg_L[bdG]_[bd])
   L-Arginine [bdG] => L-Arginine [bd]

19149. Exchange of L-Arginine (BileDuct) (BileDuct_EX_arg_L[bd]_[luSI])
   L-Arginine [bd] => L-Arginine [luSI] Closed in the default model.

19150. Exchange of L-Aspartate (Gall) (Gall_EX_asp_L[bdG]_[bd])
   L-Aspartic acid [bdG] => L-Aspartic acid [bd]

19151. Exchange of L-Aspartate (BileDuct) (BileDuct_EX_asp_L[bd]_[luSI])
   L-Aspartic acid [bd] => L-Aspartic acid [luSI] Closed in the default model.

19152. Exchange of L-Tryptophan (Gall) (Gall_EX_trp_L[bdG]_[bd])
   L-Tryptophan [bdG] => L-Tryptophan [bd]

19153. Exchange of L-Tryptophan (BileDuct) (BileDuct_EX_trp_L[bd]_[luSI])
   L-Tryptophan [bd] => L-Tryptophan [luSI] Closed in the default model.

19154. Exchange of L-Histidine (Gall) (Gall_EX_his_L[bdG]_[bd])
   L-Histidine [bdG] => L-Histidine [bd]

19155. Exchange of L-Histidine (BileDuct) (BileDuct_EX_his_L[bd]_[luSI])
   L-Histidine [bd] => L-Histidine [luSI] Closed in the default model.

19156. Exchange of OrnithineExchange of Ornithine (Gall) (Gall_EX_orn[bdG]_[bd])
   Ornithine [bdG] => Ornithine [bd]

19157. Exchange of OrnithineExchange of Ornithine (BileDuct) (BileDuct_EX_orn[bd]_[luSI])
   Ornithine [bd] => Ornithine [luSI] Closed in the default model.

19158. Exchange of L-Citrulline (Gall) (Gall_EX_citr_L[bdG]_[bd])
   Citrulline [bdG] => Citrulline [bd]

19159. Exchange of L-Citrulline (BileDuct) (BileDuct_EX_citr_L[bd]_[luSI])
   Citrulline [bd] => Citrulline [luSI] Closed in the default model.

19160. Exchange of 3, 4-Dihydroxy-L-Phenylalanine (Gall) (Gall_EX_34dhphe[bdG]_[bd])
   L-Dopa [bdG] => L-Dopa [bd]

19161. Exchange of 3, 4-Dihydroxy-L-Phenylalanine (BileDuct) (BileDuct_EX_34dhphe[bd]_[luSI])
   L-Dopa [bd] => L-Dopa [luSI] Closed in the default model.

19162. Exchange of L-Homoserine (Gall) (Gall_EX_hom_L[bdG]_[bd])
   L-Homoserine [bdG] => L-Homoserine [bd]

19163. Exchange of L-Kynurenine (Gall) (Gall_EX_Lkynr[bdG]_[bd])
   L-Kynurenine [bdG] => L-Kynurenine [bd]

19164. Exchange of L-Kynurenine (BileDuct) (BileDuct_EX_Lkynr[bd]_[luSI])
   L-Kynurenine [bd] => L-Kynurenine [luSI] Closed in the default model.

19165. Exchange of L-Methionine (Gall) (Gall_EX_met_L[bdG]_[bd])
   L-Methionine [bdG] => L-Methionine [bd]

19166. Exchange of L-Methionine (BileDuct) (BileDuct_EX_met_L[bd]_[luSI])
   L-Methionine [bd] => L-Methionine [luSI] Closed in the default model.

19167. Exchange of L-Phenylalanine (Gall) (Gall_EX_phe_L[bdG]_[bd])
   L-Phenylalanine [bdG] => L-Phenylalanine [bd]

19168. Exchange of L-Phenylalanine (BileDuct) (BileDuct_EX_phe_L[bd]_[luSI])
   L-Phenylalanine [bd] => L-Phenylalanine [luSI] Closed in the default model.

19169. Exchange of L-Isoleucine (Gall) (Gall_EX_ile_L[bdG]_[bd])
   L-Isoleucine [bdG] => L-Methionine [bd]

19170. Exchange of L-Valine (Gall) (Gall_EX_val_L[bdG]_[bd])
   L-Valine [bdG] => L-Valine [bd]

19171. Exchange of L-Valine (BileDuct) (BileDuct_EX_val_L[bd]_[luSI])
   L-Valine [bd] => L-Valine [luSI] Closed in the default model.

19172. Exchange of L-Glutamine (Gall) (Gall_EX_gln_L[bdG]_[bd])
   L-Glutamine [bdG] => L-Glutamine [bd]

19173. Exchange of L-Glutamine (BileDuct) (BileDuct_EX_gln_L[bd]_[luSI])
   L-Glutamine [bd] => L-Glutamine [luSI] Closed in the default model.

19174. Exchange of L-Serine (Gall) (Gall_EX_ser_L[bdG]_[bd])
   L-Serine [bdG] => L-Serine [bd]

19175. Exchange of L-Serine (BileDuct) (BileDuct_EX_ser_L[bd]_[luSI])
   L-Serine [bd] => L-Serine [luSI] Closed in the default model.

19176. Exchange of L-Threonine (Gall) (Gall_EX_thr_L[bdG]_[bd])
   L-Threonine [bdG] => L-Threonine [bd]

19177. Exchange of L-Threonine (BileDuct) (BileDuct_EX_thr_L[bd]_[luSI])
   L-Threonine [bd] => L-Threonine [luSI] Closed in the default model.

19178. Exchange of L-Tyrosine (Gall) (Gall_EX_tyr_L[bdG]_[bd])
   L-Tyrosine [bdG] => L-Tyrosine [bd]

19179. Exchange of L-Tyrosine (BileDuct) (BileDuct_EX_tyr_L[bd]_[luSI])
   L-Tyrosine [bd] => L-Tyrosine [luSI] Closed in the default model.

19180. Exchange of L-Proline (Gall) (Gall_EX_pro_L[bdG]_[bd])
   L-Proline [bdG] => L-Methionine [bd]

19181. Exchange of L-Lysine (Pancreas) (Pancreas_EX_lys_L[bpP]_[bp])
   L-Lysine [bpP] => L-Lysine [bp]

19182. Exchange of L-Cysteine (Pancreas) (Pancreas_EX_cys_L[bpP]_[bp])
   L-Cysteine [bpP] => L-Cysteine [bp]

19183. Exchange of L-Leucine (Pancreas) (Pancreas_EX_leu_L[bpP]_[bp])
   L-Leucine [bpP] => L-Leucine [bp]

19184. Exchange of L-Asparagine (Pancreas) (Pancreas_EX_asn_L[bpP]_[bp])
   L-Asparagine [bpP] => L-Asparagine [bp]

19185. Exchange of L-Alanine (Pancreas) (Pancreas_EX_ala_L[bpP]_[bp])
   L-Alanine [bpP] => L-Alanine [bp]

19186. Exchange of L-Arginine (Pancreas) (Pancreas_EX_arg_L[bpP]_[bp])
   L-Arginine [bpP] => L-Arginine [bp]

19187. Exchange of (S)-GlycerateExchange of Glycogen, Structure 2 (Glycogenin-1, 6-{7[1, 4-Glc], 4[1, 4-Glc]})Exchange of Glycogen, Structure 4 (Glycogenin-1, 6-{2[1, 4-Glc], [1, 4-Glc]})Exchange of Glycogen, Structure 5 (Glycogenin-2[1, 4-Glc])Exchange of GlycylglycineExchange of GlycylsarcosineExchange of D-GlyceraldehydeExchange of Glycerophosphoric AcidExchange of D-GlycerateExchange of Glycerol-2-PhosphateExchange of GlycolateExchange of GlyHisAsnExchange of GlyHisLysExchange of GlyLysCysExchange of GlyLysPheExchange of GlytyrLysExchange of GlyValHisExchange of Glycine BetaineExchange of GlycylleucineExchange of GlycylphenylalaineExchange of GlyproExchange of GlycineExchange of Glycerol (Pancreas) (Pancreas_EX_gly[bpP]_[bp])
   Glycine [bpP] => Glycine [bp]

19188. Exchange of L-Aspartate (Pancreas) (Pancreas_EX_asp_L[bpP]_[bp])
   L-Aspartic acid [bpP] => L-Aspartic acid [bp]

19189. Exchange of L-Tryptophan (Pancreas) (Pancreas_EX_trp_L[bpP]_[bp])
   L-Tryptophan [bpP] => L-Tryptophan [bp]

19190. Exchange of L-Glutamate (Pancreas) (Pancreas_EX_glu_L[bpP]_[bp])
   L-Glutamic acid [bpP] => L-Glutamic acid [bp]

19191. Exchange of L-Histidine (Pancreas) (Pancreas_EX_his_L[bpP]_[bp])
   L-Histidine [bpP] => L-Histidine [bp]

19192. Exchange of OrnithineExchange of Ornithine (Pancreas) (Pancreas_EX_orn[bpP]_[bp])
   Ornithine [bpP] => Ornithine [bp]

19193. Exchange of 3, 4-Dihydroxy-L-Phenylalanine (Pancreas) (Pancreas_EX_34dhphe[bpP]_[bp])
   L-Dopa [bpP] => L-Dopa [bp]

19194. Exchange of L-Homoserine (Pancreas) (Pancreas_EX_hom_L[bpP]_[bp])
   L-Homoserine [bpP] => L-Homoserine [bp]

19195. Exchange of L-Kynurenine (Pancreas) (Pancreas_EX_Lkynr[bpP]_[bp])
   L-Kynurenine [bpP] => L-Kynurenine [bp]

19196. Exchange of L-Methionine (Pancreas) (Pancreas_EX_met_L[bpP]_[bp])
   L-Methionine [bpP] => L-Methionine [bp]

19197. Exchange of L-Phenylalanine (Pancreas) (Pancreas_EX_phe_L[bpP]_[bp])
   L-Phenylalanine [bpP] => L-Phenylalanine [bp]

19198. Exchange of L-Isoleucine (Pancreas) (Pancreas_EX_ile_L[bpP]_[bp])
   L-Isoleucine [bpP] => L-Methionine [bp]

19199. Exchange of L-Valine (Pancreas) (Pancreas_EX_val_L[bpP]_[bp])
   L-Valine [bpP] => L-Valine [bp]

19200. Exchange of L-Glutamine (Pancreas) (Pancreas_EX_gln_L[bpP]_[bp])
   L-Glutamine [bpP] => L-Glutamine [bp]

19201. Exchange of L-Serine (Pancreas) (Pancreas_EX_ser_L[bpP]_[bp])
   L-Serine [bpP] => L-Serine [bp]

19202. Exchange of L-Threonine (Pancreas) (Pancreas_EX_thr_L[bpP]_[bp])
   L-Threonine [bpP] => L-Threonine [bp]

19203. Exchange of L-Tyrosine (Pancreas) (Pancreas_EX_tyr_L[bpP]_[bp])
   L-Tyrosine [bpP] => L-Tyrosine [bp]

19204. Exchange of L-Proline (Pancreas) (Pancreas_EX_pro_L[bpP]_[bp])
   L-Proline [bpP] => L-Methionine [bp]

19205. Exchange of L-Lysine (Spleen) (Spleen_EX_lys_L[bpS]_[bp])
   L-Lysine [bpS] => L-Lysine [bp]

19206. Exchange of L-Cysteine (Spleen) (Spleen_EX_cys_L[bpS]_[bp])
   L-Cysteine [bpS] => L-Cysteine [bp]

19207. Exchange of L-Leucine (Spleen) (Spleen_EX_leu_L[bpS]_[bp])
   L-Leucine [bpS] => L-Leucine [bp]

19208. Exchange of L-Asparagine (Spleen) (Spleen_EX_asn_L[bpS]_[bp])
   L-Asparagine [bpS] => L-Asparagine [bp]

19209. Exchange of L-Alanine (Spleen) (Spleen_EX_ala_L[bpS]_[bp])
   L-Alanine [bpS] => L-Alanine [bp]

19210. Exchange of L-Arginine (Spleen) (Spleen_EX_arg_L[bpS]_[bp])
   L-Arginine [bpS] => L-Arginine [bp]

19211. Exchange of (S)-GlycerateExchange of Glycogen, Structure 2 (Glycogenin-1, 6-{7[1, 4-Glc], 4[1, 4-Glc]})Exchange of Glycogen, Structure 4 (Glycogenin-1, 6-{2[1, 4-Glc], [1, 4-Glc]})Exchange of Glycogen, Structure 5 (Glycogenin-2[1, 4-Glc])Exchange of GlycylglycineExchange of GlycylsarcosineExchange of D-GlyceraldehydeExchange of Glycerophosphoric AcidExchange of D-GlycerateExchange of Glycerol-2-PhosphateExchange of GlycolateExchange of GlyHisAsnExchange of GlyHisLysExchange of GlyLysCysExchange of GlyLysPheExchange of GlytyrLysExchange of GlyValHisExchange of Glycine BetaineExchange of GlycylleucineExchange of GlycylphenylalaineExchange of GlyproExchange of GlycineExchange of Glycerol (Spleen) (Spleen_EX_gly[bpS]_[bp])
   Glycine [bpS] => Glycine [bp]

19212. Exchange of L-Aspartate (Spleen) (Spleen_EX_asp_L[bpS]_[bp])
   L-Aspartic acid [bpS] => L-Aspartic acid [bp]

19213. Exchange of L-Tryptophan (Spleen) (Spleen_EX_trp_L[bpS]_[bp])
   L-Tryptophan [bpS] => L-Tryptophan [bp]

19214. Exchange of L-Glutamate (Spleen) (Spleen_EX_glu_L[bpS]_[bp])
   L-Glutamic acid [bpS] => L-Glutamic acid [bp]

19215. Exchange of L-Histidine (Spleen) (Spleen_EX_his_L[bpS]_[bp])
   L-Histidine [bpS] => L-Histidine [bp]

19216. Exchange of OrnithineExchange of Ornithine (Spleen) (Spleen_EX_orn[bpS]_[bp])
   Ornithine [bpS] => Ornithine [bp]

19217. Exchange of L-Citrulline (Spleen) (Spleen_EX_citr_L[bpS]_[bp])
   Citrulline [bpS] => Citrulline [bp]

19218. Exchange of 3, 4-Dihydroxy-L-Phenylalanine (Spleen) (Spleen_EX_34dhphe[bpS]_[bp])
   L-Dopa [bpS] => L-Dopa [bp]

19219. Exchange of L-Homoserine (Spleen) (Spleen_EX_hom_L[bpS]_[bp])
   L-Homoserine [bpS] => L-Homoserine [bp]

19220. Exchange of L-Kynurenine (Spleen) (Spleen_EX_Lkynr[bpS]_[bp])
   L-Kynurenine [bpS] => L-Kynurenine [bp]

19221. Exchange of L-Methionine (Spleen) (Spleen_EX_met_L[bpS]_[bp])
   L-Methionine [bpS] => L-Methionine [bp]

19222. Exchange of L-Phenylalanine (Spleen) (Spleen_EX_phe_L[bpS]_[bp])
   L-Phenylalanine [bpS] => L-Phenylalanine [bp]

19223. Exchange of L-Isoleucine (Spleen) (Spleen_EX_ile_L[bpS]_[bp])
   L-Isoleucine [bpS] => L-Methionine [bp]

19224. Exchange of L-Valine (Spleen) (Spleen_EX_val_L[bpS]_[bp])
   L-Valine [bpS] => L-Valine [bp]

19225. Exchange of L-Glutamine (Spleen) (Spleen_EX_gln_L[bpS]_[bp])
   L-Glutamine [bpS] => L-Glutamine [bp]

19226. Exchange of L-Serine (Spleen) (Spleen_EX_ser_L[bpS]_[bp])
   L-Serine [bpS] => L-Serine [bp]

19227. Exchange of L-Threonine (Spleen) (Spleen_EX_thr_L[bpS]_[bp])
   L-Threonine [bpS] => L-Threonine [bp]

19228. Exchange of L-Tyrosine (Spleen) (Spleen_EX_tyr_L[bpS]_[bp])
   L-Tyrosine [bpS] => L-Tyrosine [bp]

19229. Exchange of L-Proline (Spleen) (Spleen_EX_pro_L[bpS]_[bp])
   L-Proline [bpS] => L-Methionine [bp]

19230. Exchange of L-Tyrosine (Gall) (Gall_EX_tyr_L[bpG]_[bp])
   L-Tyrosine [bpG] => L-Tyrosine [bp]

19231. Kidney_EX_M01179[bcK]_[bc]
   "7Alpha,25-Dihydroxycholest-4-En-3-One" [bcK] => "7Alpha,25-Dihydroxycholest-4-En-3-One" [bc]

19232. Kidney_EX_M00979[bcK]_[bc]
   "7Alpha,26-Dihydroxycholest-4-En-3-One" [bcK] => "7Alpha,26-Dihydroxycholest-4-En-3-One" [bc]

19233. Kidney_EX_CE1292[bcK]_[bc]
   3Beta-Hydroxy-5-Cholestene-27-Oate [bcK] => 3Beta-Hydroxy-5-Cholestene-27-Oate [bc]

19234. Exchange of P-Cresol Sulfate (Kidney) (Kidney_EX_pcs[bcK]_[bc])
   p-Cresol sulfate [bcK] => p-Cresol sulfate [bc]

19235. Exchange of Hydrogen Peroxide (Liver) (Liver_EX_h2o2[bpL]_[bp])
   Hydrogen peroxide [bp] => Hydrogen peroxide [bpL]

19236. Exchange of AMP (Liver) (Liver_EX_amp[bpL]_[bp])
   AMP [bp] => AMP [bpL]

19237. Exchange of 1-Oleoylglycerophosphoethanolamine (Delta 9) (Liver) (Liver_EX_peole_hs[bpL]_[bp])
   1-Oleoylglycerophosphoethanolamine (Delta 9) [bp] => 1-Oleoylglycerophosphoethanolamine (Delta 9) [bpL]

19238. Exchange of Prostaglandin E2 (Liver) (Liver_EX_prostge2[bpL]_[bp])
   Prostaglandin E2 [bp] => Prostaglandin E2 [bpL]

19239. Exchange of R Total 3 Position (Liver) (Liver_EX_Rtotal3[bpL]_[bp])
   R Total 3 Position [bp] => R Total 3 Position [bpL]

19240. Liver_EX_oh1[bpL]_[bp]
   Hydroxide [bp] => Hydroxide [bpL]

19241. Exchange of 5,10-Methylenetetrahydrofolate (Liver) (Liver_EX_mlthf[bpL]_[bp])
   "5,10-Methylene-THF" [bp] => "5,10-Methylene-THF" [bpL]

19242. Liver_EX_glutar[bpL]_[bp]
   Glutaric acid [bp] => Glutaric acid [bpL]

19243. Liver_EX_CE2537[bpL]_[bp]
   15(S)-Hydroxyeicosatrienoic acid [bp] => 15(S)-Hydroxyeicosatrienoic acid [bpL]

19244. Exchange of 1-Myristoylglycerophosphoethanolamine (C14:0 Pe) (Liver) (Liver_EX_pe14_hs[bpL]_[bp])
   1-Myristoylglycerophosphoethanolamine (C14:0 Pe) [bp] => 1-Myristoylglycerophosphoethanolamine (C14:0 Pe) [bpL]

19245. Liver_EX_HC02199[bpL]_[bp]
   Glutathionyl-Leuc4 [bp] => Glutathionyl-Leuc4 [bpL]

19246. Exchange of N-Acetyl-Beta-D-Glucosaminyl-1, 2-Alpha-D-Mannosyl-1, 3- (N-Acetyl-Beta-D-Glucosaminyl-1, 2-Alpha-D-Mannosyl-1, 6)- (N-Acetyl-Beta-D-Glucosaminyl-1, 4)-Beta-D-Mannosyl-1, 4-N-Acetyl-Beta-D-Glucosaminyl-R (Liver) (Liver_EX_n2m2nmasn[bpL]_[bp])
   "N-Acetyl-Beta-D-Glucosaminyl-1,2-Alpha-D-Mannosyl-1,3-(N-Acetyl-Beta-D-Glucosaminyl-1,2-Alpha-D-Mannosyl-1,6)-(N-Acetyl-Beta-D-Glucosaminyl-1,4)-Beta-D-Mannosyl-1,4-N-Acetyl-Beta-D-Glucosaminyl-R" [bp] => "N-Acetyl-Beta-D-Glucosaminyl-1,2-Alpha-D-Mannosyl-1,3-(N-Acetyl-Beta-D-Glucosaminyl-1,2-Alpha-D-Mannosyl-1,6)-(N-Acetyl-Beta-D-Glucosaminyl-1,4)-Beta-D-Mannosyl-1,4-N-Acetyl-Beta-D-Glucosaminyl-R" [bpL]

19247. Exchange of Superoxide AnionExchange of Oxugen (Liver) (Liver_EX_o2[bpL]_[bp])
   Oxygen [bp] => Oxygen [bpL]

19248. Liver_EX_HC02200[bpL]_[bp]
   "1-(S-Glutathionyl)-2,4-Dinitrobenzene" [bp] => "1-(S-Glutathionyl)-2,4-Dinitrobenzene" [bpL]